AGORA 1.03 Corynebacterium amycolatum SK46: Unassigned
Organism: Corynebacterium amycolatum SK46
5 reactions and 5 genes.

1. Oxaloacetate Decarboxylase, EC 1.1.1.38, 1.1.1.40, 4.1.1.3
   H+ + Oxaloacetate -> CO2 + pyruvate  (cytosol)
   Genes: g.2252.peg.1671

2. D-Glyceraldehyde:NAD+ Oxidoreductase Ec:1.2.1.3
   D-Glyceraldehyde + H2O + NAD+ <-> D-glycerate + 2 H+ + NADH  (cytosol)
   Genes: g.2252.peg.355 or g.2252.peg.207

3. ATP:(R)-Glycerate 3-Phosphotransferase Ec:2.7.1.31
   ATP + D-glycerate -> 3-Phospho-D-glycerate + ADP + H+  (cytosol)
   Genes: g.2252.peg.1570

4. Isocitrate:NADP+ Oxidoreductase (Decarboxylating) Ec:1.1.1.42
   Isocitrate + NADP+ <-> oxalatosuccinate(3-) + H+ + NADPH  (cytosol)
   Genes: g.2252.peg.1635

5. Oxalosuccinate:NADP+ Oxidoreductase (Decarboxylating) Ec:1.1.1.42
   oxalatosuccinate(3-) + H+ -> 2-Oxoglutarate + CO2  (cytosol)
   Genes: g.2252.peg.1635

Genes: g.2252.peg.1671, g.2252.peg.1635, g.2252.peg.1570, g.2252.peg.355, g.2252.peg.207